KBase model GCF_000015505.1: Purine metabolism
Organism: Polaromonas naphthalenivorans CJ2
48 reactions and 46 genes.
The model file names no subsystems; reactions are grouped by the subsystem or pathway that their identifiers have in BiGG, VMH, KEGG or MetaCyc, so a group may be only a fragment of its pathway.

1. hypoxanthine:NAD+ oxidoreductase (rxn01297_c0), EC 1.17.1.4
   H2O + NAD + HYXN <-> NADH + H+ + XAN  (cytosol)
   Genes: (PNAP_RS13460 and PNAP_RS05150) or (PNAP_RS13455 and PNAP_RS05155) or (PNAP_RS13460 and PNAP_RS05155)

2. xanthine:NAD+ oxidoreductase (rxn01522_c0), EC 1.1.1.204, 1.17.1.4
   H2O + NAD + XAN -> NADH + H+ + Urate  (cytosol)
   Genes: PNAP_RS13460 and PNAP_RS13455 and PNAP_RS05150 and PNAP_RS05155

3. XMP:pyrophosphate phosphoribosyltransferase (rxn01544_c0), EC 2.4.2.22, 2.4.2.8
   PRPP + XAN -> PPi + H+ + XMP  (cytosol)
   Genes: PNAP_RS09435

4. Xanthosine-5'-phosphate:L-glutamine amido-ligase (AMP-forming) (rxn00917_c0), EC 6.3.5.2
   H2O + ATP + L-Glutamine + XMP -> PPi + AMP + L-Glutamate + 3 H+ + GMP  (cytosol)
   Genes: PNAP_RS10025

5. inosine-5'-phosphate:NADP+ oxidoreductase (aminating) (rxn00837_c0), EC 1.6.6.8, 1.7.1.7
   NADPH + 2 H+ + GMP -> NADP + NH3 + IMP  (cytosol)
   Genes: PNAP_RS07350

6. IMP:L-aspartate ligase (GDP-forming) (rxn00838_c0), EC 6.3.4.4
   GTP + L-Aspartate + IMP -> Phosphate + GDP + 2 H+ + Adenylosuccinate  (cytosol)
   Genes: PNAP_RS09430

7. N6-(1,2-dicarboxyethyl)AMP AMP-lyase (fumarate-forming) (rxn00800_c0), EC 4.3.2.2
   Adenylosuccinate <-> AMP + Fumarate  (cytosol)
   Genes: PNAP_RS08285 and PNAP_RS19560

8. 1-(5'-Phosphoribosyl)-5-amino-4-(N-succinocarboxamide)-imidazole AMP-lyase (rxn03136_c0), EC 4.3.2.2
   SAICAR <-> H+ + Fumarate + AICAR  (cytosol)
   Genes: PNAP_RS08285 and PNAP_RS19560

9. 10-Formyltetrahydrofolate:5'-phosphoribosyl-5-amino-4-imidazolecarboxamide formyltransferase (rxn03137_c0), EC 2.1.2.3
   10-Formyltetrahydrofolate + AICAR <-> Tetrahydrofolate + FAICAR  (cytosol)
   Genes: PNAP_RS16770

10. 10-Formyltetrahydrofolate:5'-phosphoribosylglycinamide formyltransferase (rxn03004_c0), EC 2.1.2.2
   10-Formyltetrahydrofolate + GAR <-> H+ + Tetrahydrofolate + N-Formyl-GAR  (cytosol)
   Genes: PNAP_RS16075

11. 5'-Phosphoribosylformylglycinamide:L-glutamine amido-ligase (ADP-forming) (rxn03084_c0), EC 6.3.5.3
   H2O + ATP + L-Glutamine + N-Formyl-GAR -> ADP + Phosphate + L-Glutamate + H+ + 5'-Phosphoribosylformylglycinamidine  (cytosol)
   Genes: PNAP_RS09115

12. 2-(Formamido)-N1-(5-phosphoribosyl)acetamidine cyclo-ligase (ADP-forming) (rxn02937_c0), EC 6.3.3.1
   ATP + 5'-Phosphoribosylformylglycinamidine <-> ADP + Phosphate + H+ + AIR  (cytosol)
   Genes: PNAP_RS14975

13. IMP 1,2-hydrolase (decyclizing) (rxn00832_c0), EC 2.1.2.3, 3.5.4.10
   H2O + IMP <-> FAICAR  (cytosol)
   Genes: PNAP_RS16770

14. Inosine 5'-monophosphate phosphohydrolase (rxn00831_c0), EC 3.1.3.5, 3.1.3.99
   H2O + IMP -> Phosphate + Inosine  (cytosol)
   Genes: PNAP_RS03165

15. IMP:NAD+ oxidoreductase (rxn00834_c0), EC 1.1.1.205
   H2O + NAD + IMP <-> NADH + H+ + XMP  (cytosol)
   Genes: PNAP_RS10030

16. Xanthosine 5'-phosphate phosphohydrolase (rxn01961_c0), EC 3.1.3.5
   H2O + XMP -> Phosphate + Xanthosine  (cytosol)
   Genes: PNAP_RS03165

17. Guanosine 5'-monophosphate phosphohydrolase (rxn00913_c0), EC 3.1.3.5
   H2O + GMP -> Phosphate + Guanosine  (cytosol)
   Genes: PNAP_RS03165

18. ATP:GMP phosphotransferase (rxn00239_c0), EC 2.7.4.8
   ATP + H+ + GMP <-> ADP + GDP  (cytosol)
   Genes: PNAP_RS04030

19. guanosine-3',5'-bis(diphosphate) 3'-diphosphohydrolase (rxn00242_c0), EC 3.1.7.2
   H2O + Guanosine 3',5'-bis(diphosphate) -> PPi + GDP  (cytosol)
   Genes: PNAP_RS04020

20. ATP:AMP phosphotransferase (rxn00097_c0), EC 2.7.4.3
   ATP + AMP + H+ <-> 2 ADP  (cytosol)
   Genes: PNAP_RS09625

21. AMP phosphoribohydrolase (rxn00131_c0), EC 3.2.2.4
   H2O + AMP <-> ribose-5-phosphate + Adenine  (cytosol)
   Genes: PNAP_RS17695

22. 1-(5-Phospho-D-ribosyl)-5-amino-4-imidazolecarboxylate carboxy-lyase (rxn02938_c0), EC 4.1.1.21
   H+ + 5'-Phosphoribosyl-4-carboxy-5-aminoimidazole -> CO2 + AIR  (cytosol)
   Genes: (PNAP_RS19300 and PNAP_RS19305) or PNAP_RS19300 or PNAP_RS19305

23. 2'-Deoxyguanosine 5'-monophosphate phosphohydrolase (rxn01445_c0), EC 3.1.3.5
   H2O + dGMP -> Phosphate + Deoxyguanosine  (cytosol)
   Genes: PNAP_RS03165

24. dGTP triphosphohydrolase (rxn01352_c0), EC 3.1.5.1
   H2O + dGTP <-> Deoxyguanosine + Triphosphate  (cytosol)
   Genes: PNAP_RS03365

25. rxn04457 (rxn04457_c0)
   5-Hydroxy-2-oxo-4-ureido-2,5-dihydro-1H-imidazole-5-carboxylate -> CO2 + (R)-Allantoin  (cytosol)

26. 5-phosphoribosylamine:diphosphate phospho-alpha-D-ribosyltransferase (glutamate-amidating) (rxn00790_c0), EC 2.4.2.14
   H2O + L-Glutamine + PRPP -> PPi + L-Glutamate + H+ + 5-Phosphoribosylamine  (cytosol)
   Genes: PNAP_RS05445

27. 5-Phospho-D-ribosylamine:glycine ligase (ADP-forming) (rxn02895_c0), EC 6.3.4.13
   ATP + Glycine + 5-Phosphoribosylamine -> ADP + Phosphate + H+ + GAR  (cytosol)
   Genes: PNAP_RS08640

28. ATP:GDP phosphotransferase (rxn00237_c0), EC 2.7.4.6
   ATP + GDP <-> ADP + GTP  (cytosol)
   Genes: PNAP_RS09355

29. Adenosine 5'-monophosphate phosphohydrolase (rxn00132_c0), EC 3.1.3.5
   H2O + AMP <-> Phosphate + Adenosine  (cytosol)
   Genes: PNAP_RS03165

30. Adenosine aminohydrolase (rxn01137_c0), EC 3.5.4.4
   H2O + H+ + Adenosine -> NH3 + Inosine  (cytosol)
   Genes: PNAP_RS05180

31. P1,P4-bis(5'-adenosyl)-tetraphosphate nucleotidebisphosphohydrolase (rxn00095_c0), EC 3.6.1.41
   H2O + AppppA -> 2 ADP  (cytosol)
   Genes: PNAP_RS15965

32. ATP:(d)GMP phosphotransferase (rxn01509_c0), EC 2.7.4.12, 2.7.4.8
   ATP + H+ + dGMP <-> ADP + dGDP  (cytosol)
   Genes: PNAP_RS04030

33. ATP:dGDP phosphotransferase (rxn01353_c0), EC 2.7.4.6
   ATP + dGDP <-> ADP + dGTP  (cytosol)
   Genes: PNAP_RS09355

34. GMP:diphosphate 5-phospho-alpha-D-ribosyltransferase (rxn00915_c0), EC 2.4.2.22, 2.4.2.7, 2.4.2.8
   PRPP + Guanine -> PPi + H+ + GMP  (cytosol)
   Genes: PNAP_RS09435

35. 1-(5-Phosphoribosyl)-5-amino-4-carboxyimidazole:L-aspartate ligase (ADP-forming) (rxn03147_c0), EC 6.3.2.6
   ATP + L-Aspartate + 5'-Phosphoribosyl-4-carboxy-5-aminoimidazole -> ADP + Phosphate + H+ + SAICAR  (cytosol)
   Genes: PNAP_RS19330

36. ATP:IDP phosphotransferase (rxn00515_c0), EC 2.7.4.6
   ATP + IDP <-> ADP + ITP  (cytosol)
   Genes: PNAP_RS09355

37. ADPribose ribophosphohydrolase (rxn00775_c0), EC 3.6.1.-, 3.6.1.13, 3.6.1.21
   H2O + ADPribose -> AMP + 2 H+ + ribose-5-phosphate  (cytosol)
   Genes: PNAP_RS18585 and PNAP_RS07185

38. 2'-Deoxyadenosine 5'-diphosphate:oxidized-thioredoxin 2'-oxidoreductase (rxn05231_c0), EC 1.17.4.1
   ADP + trdrd -> H2O + dADP + trdox  (cytosol)
   Genes: PNAP_RS16915 or PNAP_RS16910

39. ATP:dAMP phosphotransferase (rxn01127_c0), EC 2.7.4.11, 2.7.4.3
   ATP + H+ + dAMP <-> ADP + dADP  (cytosol)
   Genes: PNAP_RS09625

40. ATP:dADP phosphotransferase (rxn00839_c0), EC 2.7.4.6
   ATP + dADP <-> ADP + dATP  (cytosol)
   Genes: PNAP_RS09355

41. ATP:sulfate adenylyltransferase (rxn00379_c0), EC 2.7.7.4
   ATP + Sulfate <-> PPi + APS  (cytosol)
   Genes: PNAP_RS12160 or PNAP_RS12165

42. ATP:GTP 3'-diphosphotransferase (rxn00303_c0), EC 2.7.6.5
   ATP + GTP <-> AMP + 2 H+ + Guanosine 5'-triphosphate,3'-diphosphate  (cytosol)
   Genes: PNAP_RS12680 or PNAP_RS04020

43. ATP diphosphate-lyase (cyclizing; 3',5'-cyclic-AMP-forming) (rxn00065_c0), EC 4.6.1.1
   ATP -> PPi + H+ + cAMP  (cytosol)
   Genes: (PNAP_RS00445 and PNAP_RS09995) or (PNAP_RS00445 and PNAP_RS09995)

44. Urea amidohydrolase (rxn00101_c0), EC 3.5.1.5
   H2O + 2 H+ + Urea -> CO2 + 2 NH3  (cytosol)
   Genes: (PNAP_RS04880 and PNAP_RS04870 and PNAP_RS04865) or (PNAP_RS04860 and PNAP_RS05000 and PNAP_RS04850 and PNAP_RS04855)

45. 2'-Deoxyadenosine 5'-monophosphate phosphohydrolase (rxn01507_c0), EC 3.1.3.5
   H2O + dAMP -> Phosphate + Deoxyadenosine  (cytosol)
   Genes: PNAP_RS03165

46. Deoxyadenosine aminohydrolase (rxn01858_c0), EC 3.5.4.4
   H2O + H+ + Deoxyadenosine -> NH3 + Deoxyinosine  (cytosol)
   Genes: PNAP_RS05180

47. 2'-Deoxyguanosine 5'-diphosphate:oxidized-thioredoxin 2'-oxidoreductase (rxn05233_c0), EC 1.17.4.1
   GDP + trdrd -> H2O + dGDP + trdox  (cytosol)
   Genes: PNAP_RS16915 or PNAP_RS16910

48. Guanine aminohydrolase (rxn01225_c0), EC 3.5.4.3
   H2O + H+ + Guanine -> NH3 + XAN  (cytosol)
   Genes: PNAP_RS05215

Genes: PNAP_RS08285, PNAP_RS19560, PNAP_RS13460, PNAP_RS05150, PNAP_RS13455, PNAP_RS05155, PNAP_RS04020, PNAP_RS07350, PNAP_RS09625, PNAP_RS03165, PNAP_RS17695, PNAP_RS19300, PNAP_RS19305, PNAP_RS10025, PNAP_RS05445, PNAP_RS09355, PNAP_RS09430, PNAP_RS03365, PNAP_RS15965, PNAP_RS04030, PNAP_RS09435, PNAP_RS19330, PNAP_RS16770, PNAP_RS18585, PNAP_RS07185, PNAP_RS08640, PNAP_RS16915, PNAP_RS16910, PNAP_RS12160, PNAP_RS12165, PNAP_RS12680, PNAP_RS00445, PNAP_RS09995, PNAP_RS04880, PNAP_RS04870, PNAP_RS04865, PNAP_RS04860, PNAP_RS05000, PNAP_RS04850, PNAP_RS04855, PNAP_RS14975, PNAP_RS10030, PNAP_RS09115, PNAP_RS05215, PNAP_RS16075, PNAP_RS05180